Phenylalanine, tyrosine and tryptophan biosynthesis in Helicobacter cetorum MIT 99-5656
Subsystem of KBase model GCF_000259275.1, a genome-scale metabolic model of Helicobacter cetorum MIT 99-5656. It holds 17 reactions and 14 genes.
The model file names no subsystems; reactions are grouped by the subsystem or pathway that their identifiers have in BiGG, VMH, KEGG or MetaCyc, so a group may be only a fragment of its pathway.

1. ATP:shikimate 3-phosphotransferase (rxn01739_c0), EC 2.7.1.71
   ATP + Shikimate <-> ADP + H+ + 3-phosphoshikimate  (cytosol)
   Genes: HCD_RS03215

2. Phosphoenolpyruvate:3-phosphoshikimate 5-O-(1-carboxyvinyl)-transferase (rxn02476_c0), EC 2.5.1.19
   Phosphoenolpyruvate + 3-phosphoshikimate <-> Phosphate + 5-O--1-Carboxyvinyl-3-phosphoshikimate  (cytosol)
   Genes: HCD_RS02690

3. 5-O-(1-Carboxyvinyl)-3-phosphoshikimate phosphate-lyase (chorismate-forming) (rxn01255_c0), EC 4.2.3.5
   5-O--1-Carboxyvinyl-3-phosphoshikimate -> Phosphate + Chorismate  (cytosol)
   Genes: HCD_RS05295

4. Chorismate pyruvate-lyase (amino-accepting) (rxn00727_c0), EC 4.1.3.27
   L-Glutamine + Chorismate -> Pyruvate + L-Glutamate + H+ + Anthranilate  (cytosol)
   Genes: HCD_RS00550 and HCD_RS00555

5. N-(5-Phospho-D-ribosyl)anthranilate:pyrophosphate phosphoribosyl-transferase (rxn00791_c0), EC 2.4.2.18
   Anthranilate + PRPP -> PPi + H+ + N-5-phosphoribosyl-anthranilate  (cytosol)
   Genes: HCD_RS00560

6. N-(5-Phospho-beta-D-ribosyl)anthranilate ketol-isomerase (rxn02508_c0), EC 5.3.1.24
   N-5-phosphoribosyl-anthranilate <-> 1-(2-carboxyphenylamino)-1-deoxyribulose 5-phosphate  (cytosol)
   Genes: HCD_RS00565

7. 1-(2-Carboxyphenylamino)-1-deoxy-D-ribulose-5-phosphate carboxy-lyase(cyclizing) (rxn02507_c0), EC 4.1.1.48
   H+ + 1-(2-carboxyphenylamino)-1-deoxyribulose 5-phosphate -> H2O + CO2 + Indoleglycerol phosphate  (cytosol)
   Genes: HCD_RS00565

8. (1S,2R)-1-C-(indol-3-yl)glycerol 3-phosphate D-glyceraldehyde-3-phosphate-lyase (rxn01682_c0), EC 4.1.2.8, 4.2.1.20
   Indoleglycerol phosphate <-> Glyceraldehyde3-phosphate + indol  (cytosol)
   Genes: HCD_RS00575 and HCD_RS00570

9. L-serine hydro-lyase (adding indole; L-tryptophan-forming) (rxn00474_c0), EC 4.2.1.122, 4.2.1.20
   L-Serine + indol -> H2O + L-Tryptophan  (cytosol)
   Genes: HCD_RS00575 and HCD_RS00570

10. chorismate pyruvate-lyase (amino-accepting; anthranilate-forming) (rxn00726_c0), EC 4.1.3.27
   NH3 + Chorismate -> H2O + Pyruvate + H+ + Anthranilate  (cytosol)
   Genes: HCD_RS00550 and HCD_RS00555

11. Chorismate pyruvatemutase (rxn01256_c0), EC 5.4.99.5
   Chorismate -> Prephenate  (cytosol)

12. Prephenate:NAD+ oxidoreductase(decarboxylating) (rxn01268_c0), EC 1.3.1.12
   NAD + Prephenate -> NADH + CO2 + p-hydroxyphenylpyruvate  (cytosol)
   Genes: HCD_RS04830

13. Prephenate:NADP+ oxidoreductase(decarboxylating) (rxn01269_c0), EC 1.3.1.13
   NADP + Prephenate -> NADPH + CO2 + p-hydroxyphenylpyruvate  (cytosol)
   Genes: HCD_RS04830

14. Shikimate:NADP+ 3-oxidoreductase (rxn01740_c0), EC 1.1.1.25, 1.1.1.282
   NADP + Shikimate <-> NADPH + H+ + 3-Dehydroshikimate  (cytosol)
   Genes: HCD_RS00365

15. Phosphoenolpyruvate:D-erythrose-4-phosphate C-(1-carboxyvinyl)transferase (phosphate hydrolysing, 2-carboxy-2-oxoethyl-forming) (rxn01332_c0), EC 2.5.1.54, 4.1.2.15
   H2O + Phosphoenolpyruvate + D-Erythrose4-phosphate -> Phosphate + DAHP  (cytosol)
   Genes: HCD_RS07750

16. 2-Dehydro-3-deoxy-D-arabino-heptonate 7-phosphate phosphate-lyase (cyclyzing) (rxn02212_c0), EC 4.2.3.4
   DAHP -> Phosphate + 5-Dehydroquinate  (cytosol)
   Genes: HCD_RS02315

17. 3-Dehydroquinate hydro-lyase (rxn02213_c0), EC 4.2.1.10
   5-Dehydroquinate -> H2O + 3-Dehydroshikimate  (cytosol)
   Genes: HCD_RS06185

Genes: HCD_RS00575, HCD_RS00570, HCD_RS03215, HCD_RS04830, HCD_RS02315, HCD_RS00550, HCD_RS00555, HCD_RS00365, HCD_RS05295, HCD_RS00565, HCD_RS00560, HCD_RS02690, HCD_RS06185, HCD_RS07750